A KEGG organism pathway
Organism: Helicobacter pylori UM037 (Prokaryotes > Bacteria > Campylobacterota > Helicobacter) (part 2 of 2)
The steps and any description are KEGG's general ones. This genome's genes are matched to them by orthology.

Further reactions:
- trans,trans-Farnesyl diphosphate <=> all-trans-Octaprenyl diphosphate. trans,trans-Farnesyl diphosphate + 5 Isopentenyl diphosphate <=> all-trans-Octaprenyl diphosphate + 5 Diphosphate (R09248, EC 2.5.1.90). Catalysed by octaprenyl-diphosphate synthase: K750_07300.
- Acyl-carrier protein + Malonyl-CoA <=> Malonyl-[acyl-carrier protein]. Malonyl-CoA + Acyl-carrier protein <=> CoA + Malonyl-[acyl-carrier protein] (R01626, EC 2.3.1.39). Catalysed by [acyl-carrier-protein] S-malonyltransferase: K750_09395.
- Acetyl-CoA <=> Malonyl-CoA. ATP + Acetyl-CoA + HCO3- <=> ADP + Orthophosphate + Malonyl-CoA (R00742, EC 6.4.1.2). Catalysed by acetyl-CoA carboxylase, biotin carboxylase subunit: K750_07000; acetyl-CoA carboxylase carboxyl transferase subunit alpha: K750_05065; acetyl-CoA carboxylase carboxyl transferase subunit beta: K750_06550; acetyl-CoA carboxylase biotin carboxyl carrier protein: K750_06995.
- Acetate <=> Acetyl-CoA. ATP + Acetate + CoA <=> AMP + Diphosphate + Acetyl-CoA (R00235, EC 6.2.1.1). Catalysed by acetyl-CoA synthetase: K750_03580.
- Malonyl-CoA <=> Dodecanoyl-[acyl-carrier protein]. Malonyl-CoA + Acetyl-CoA <=> Dodecanoyl-[acyl-carrier protein] (R11671). Catalysed by 3-oxoacyl-[acyl-carrier protein] reductase: K750_05085; enoyl-[acyl-carrier protein] reductase I: K750_07580; [acyl-carrier-protein] S-malonyltransferase: K750_09395.
- L-Aspartate <=> Oxaloacetate. L-Aspartate + 2-Oxoglutarate <=> Oxaloacetate + L-Glutamate (R00355, EC 2.6.1.1). Catalysed by aspartate aminotransferase: K750_05660.
- Pyruvate <=> Phosphoenolpyruvate. ATP + Pyruvate + H2O <=> AMP + Phosphoenolpyruvate + Orthophosphate (R00199, EC 2.7.9.2). Catalysed by pyruvate, water dikinase: K750_07940.
- Pyruvate <=> Acetyl-CoA. 2 Reduced ferredoxin + Acetyl-CoA + CO2 + 2 H+ <=> 2 Oxidized ferredoxin + Pyruvate + CoA (R01196, EC 1.2.7.1, 1.2.7.11). Catalysed by pyruvate ferredoxin oxidoreductase alpha subunit: K750_07150; pyruvate ferredoxin oxidoreductase beta subunit: K750_07155; pyruvate ferredoxin oxidoreductase delta subunit: porD (K750_07145); pyruvate ferredoxin oxidoreductase gamma subunit: porC (K750_07140); 2-oxoglutarate/2-oxoacid ferredoxin oxidoreductase subunit alpha: K750_05230; 2-oxoglutarate/2-oxoacid ferredoxin oxidoreductase subunit beta: K750_05235.
- 4-Coumarate <=> 4-Hydroxystyrene. 4-Coumarate <=> 4-Hydroxystyrene + CO2 (R02952, EC 4.1.1.102). Catalysed by flavin prenyltransferase: K750_09015.
- L-Tyrosine <=> 3-(4-Hydroxyphenyl)pyruvate. L-Tyrosine + 2-Oxoglutarate <=> 3-(4-Hydroxyphenyl)pyruvate + L-Glutamate (R00734, EC 2.6.1.1). Catalysed by aspartate aminotransferase: K750_05660.
- Dimethylallyl diphosphate <=> tRNA containing 6-isopentenyladenosine. Dimethylallyl diphosphate + tRNA adenine <=> Diphosphate + tRNA containing 6-isopentenyladenosine (R01122, EC 2.5.1.75). Catalysed by tRNA dimethylallyltransferase: K750_01395.
- Dimethylallyl diphosphate <=> 1-Hydroxy-2-methyl-2-butenyl 4-diphosphate. Dimethylallyl diphosphate + 2 Oxidized ferredoxin + H2O <=> 1-Hydroxy-2-methyl-2-butenyl 4-diphosphate + 2 Reduced ferredoxin + 2 H+ (R08210, EC 1.17.7.4). Catalysed by 4-hydroxy-3-methylbut-2-en-1-yl diphosphate reductase: K750_06845.
- Chorismate <=> 3-[(1-Carboxyvinyl)oxy]benzoate. Chorismate <=> 3-[(1-Carboxyvinyl)oxy]benzoate + H2O (R10666, EC 4.2.1.151). Catalysed by chorismate dehydratase: K750_06400.
- 3-[(1-Carboxyvinyl)oxy]benzoate <=> 6-Amino-6-deoxyfutalosine. S-Adenosyl-L-methionine + 3-[(1-Carboxyvinyl)oxy]benzoate + H2O <=> 6-Amino-6-deoxyfutalosine + L-Methionine + HCO3- (R10667, EC 2.5.1.120). Catalysed by aminodeoxyfutalosine synthase: K750_05585.
- 6-Amino-6-deoxyfutalosine <=> Dehypoxanthine futalosine. 6-Amino-6-deoxyfutalosine + H2O <=> Dehypoxanthine futalosine + Adenine (R10668, EC 3.2.2.30). Catalysed by adenosylhomocysteine/aminodeoxyfutalosine nucleosidase: K750_09390.
- Dehypoxanthine futalosine <=> Cyclic dehypoxanthine futalosine. Dehypoxanthine futalosine + S-Adenosyl-L-methionine <=> Cyclic dehypoxanthine futalosine + 5'-Deoxyadenosine + L-Methionine (R08588, EC 1.21.98.1). Catalysed by cyclic dehypoxanthinyl futalosine synthase: K750_05595.
- Cyclic dehypoxanthine futalosine <=> 1,4-Dihydroxy-6-naphthoate. Cyclic dehypoxanthine futalosine <=> 1,4-Dihydroxy-6-naphthoate + Glycerone (R08589, EC 4.1.99.29). Catalysed by 5,8-dihydroxy-2-naphthoate synthase: K750_07785.
- 6-Amino-6-deoxyfutalosine <=> Futalosine. 6-Amino-6-deoxyfutalosine + H2O <=> Futalosine + Ammonia (R10695, EC 3.5.4.40). Catalysed by aminodeoxyfutalosine deaminase: K750_02905.
- 2-Oxoglutarate <=> Succinyl-CoA. 2 Reduced ferredoxin + Succinyl-CoA + CO2 + 2 H+ <=> 2 Oxidized ferredoxin + 2-Oxoglutarate + CoA (R01197, EC 1.2.7.11, 1.2.7.3). Catalysed by 2-oxoglutarate/2-oxoacid ferredoxin oxidoreductase subunit alpha: K750_05230; 2-oxoglutarate/2-oxoacid ferredoxin oxidoreductase subunit beta: K750_05235; 2-oxoglutarate ferredoxin oxidoreductase subunit delta: K750_05225; 2-oxoglutarate ferredoxin oxidoreductase subunit gamma: oorC (K750_05240).
- Uroporphyrinogen I <=> Coproporphyrinogen I. Uroporphyrinogen I <=> Coproporphyrinogen I + 4 CO2 (R04972, EC 4.1.1.37). Catalysed by uroporphyrinogen decarboxylase: K750_05310.
- Heme <=> Biliverdin-IX-delta. Heme + 3 Reduced acceptor + 3 Oxygen <=> Biliverdin-IX-delta + CO + Fe2+ + 3 Acceptor + 3 H2O (R11816, EC 1.14.99.58). Catalysed by heme oxygenase (biliverdin-IX-beta and delta-forming): K750_03170.
- 3-Phospho-D-glycerate <=> 3-Phospho-D-glyceroyl phosphate. ATP + 3-Phospho-D-glycerate <=> ADP + 3-Phospho-D-glyceroyl phosphate (R01512, EC 2.7.2.3). Catalysed by phosphoglycerate kinase: pgk (K750_01710).
- 3-Phospho-D-glycerate <=> 3-Phosphonooxypyruvate. 3-Phospho-D-glycerate + NAD+ <=> 3-Phosphonooxypyruvate + NADH + H+ (R01513, EC 1.1.1.95). Catalysed by D-3-phosphoglycerate dehydrogenase / 2-oxoglutarate reductase: K750_06860.
- L-Serine <=> Pyruvate. L-Serine <=> Pyruvate + Ammonia (R00220, EC 4.3.1.17). Catalysed by L-serine dehydratase: K750_07895.
- L-Serine <=> O-Phospho-L-serine. O-Phospho-L-serine + H2O <=> L-Serine + Orthophosphate (R00582, EC 3.1.3.3). Catalysed by phosphoserine phosphatase: K750_05575.
- L-Cystathionine <=> L-Homocysteine. L-Cystathionine + H2O <=> L-Homocysteine + Ammonia + Pyruvate (R01286, EC 4.4.1.13). Catalysed by cysteine-S-conjugate beta-lyase: K750_09475.
- 2-Oxo-5-methylthiopentanoic acid <=> Homomethionine. 2-Oxo-5-methylthiopentanoic acid + L-Amino acid <=> Homomethionine + 2-Oxo acid (R08622, EC 2.6.1.-). Catalysed by branched-chain amino acid aminotransferase: K750_00815.
- 2-Phospho-D-glycerate <=> Phosphoenolpyruvate. 2-Phospho-D-glycerate <=> Phosphoenolpyruvate + H2O (R00658, EC 4.2.1.11). Catalysed by enolase 1/2/3: eno (K750_07775).
- 2-Phospho-D-glycerate <=> 3-Phospho-D-glycerate (R01518, EC 5.4.2.12). Catalysed by 2,3-bisphosphoglycerate-independent phosphoglycerate mutase: K750_06670.
- Ammonia <=> L-Glutamine. L-Glutamine + H2O <=> L-Glutamate + Ammonia (R00256, EC 6.3.5.5). Catalysed by carbamoyl-phosphate synthase large subunit: K750_04350; carbamoyl-phosphate synthase small subunit: K750_02270.
- L-Proline <=> (S)-1-Pyrroline-5-carboxylate. L-Proline + NAD+ <=> (S)-1-Pyrroline-5-carboxylate + NADH + H+ (R01248, EC 1.5.1.2). Catalysed by pyrroline-5-carboxylate reductase: K750_10065.
- L-Proline <=> (S)-1-Pyrroline-5-carboxylate. L-Proline + NADP+ <=> (S)-1-Pyrroline-5-carboxylate + NADPH + H+ (R01251, EC 1.5.1.2). Catalysed by pyrroline-5-carboxylate reductase: K750_10065.
- L-Proline <=> (S)-1-Pyrroline-5-carboxylate. L-Proline + Quinone <=> (S)-1-Pyrroline-5-carboxylate + Hydroquinone (R01253, EC 1.5.5.2). Catalysed by RHH-type transcriptional regulator, proline utilization regulon repressor / proline dehydrogenase / delta 1-pyrroline-5-carboxylate dehydrogenase: K750_09195.
- Phosphatidate <=> CDP-diacylglycerol. CDP-diacylglycerol + H2O <=> CMP + Phosphatidate (R01797, EC 3.6.1.26). Catalysed by CDP-diacylglycerol pyrophosphatase: K750_04600.
- CDP-diacylglycerol <=> Phosphatidylserine. CDP-diacylglycerol + L-Serine <=> CMP + Phosphatidylserine (R01800, EC 2.7.8.8). Catalysed by CDP-diacylglycerol---serine O-phosphatidyltransferase: K750_03450.
- Phosphatidylserine <=> Phosphatidylethanolamine. Phosphatidylserine <=> Phosphatidylethanolamine + CO2 (R02055, EC 4.1.1.65). Catalysed by phosphatidylserine decarboxylase: K750_01625.
- Phosphatidate <=> CDP-diacylglycerol. CTP + Phosphatidate <=> Diphosphate + CDP-diacylglycerol (R01799, EC 2.7.7.41). Catalysed by phosphatidate cytidylyltransferase: K750_07440.
- Phosphatidate <=> 1-Acyl-sn-glycerol 3-phosphate. Phosphatidate + CoA <=> 1-Acyl-sn-glycerol 3-phosphate + Acyl-CoA (R02241, EC 2.3.1.51). Catalysed by 1-acyl-sn-glycerol-3-phosphate acyltransferase: K750_01695.
- 1,2-Diacyl-sn-glycerol <=> Phosphatidate. ATP + 1,2-Diacyl-sn-glycerol <=> ADP + Phosphatidate (R02240, EC 2.7.1.107). Catalysed by diacylglycerol kinase (ATP): K750_05780.
- Phosphatidylcholine <=> (9Z,12Z,15Z)-Octadecatrienoic acid. Phosphatidylcholine + H2O <=> 1-Acyl-sn-glycero-3-phosphocholine + (9Z,12Z,15Z)-Octadecatrienoic acid (R07859, EC 3.1.1.4). Catalysed by phospholipase A1/A2: K750_03985.
- Phosphatidylcholine <=> (9Z,12Z,15Z)-Octadecatrienoic acid. Phosphatidylcholine + H2O <=> 2-Acyl-sn-glycero-3-phosphocholine + (9Z,12Z,15Z)-Octadecatrienoic acid (R07860, EC 3.1.1.32). Catalysed by phospholipase A1/A2: K750_03985.
- ADP <=> ATP. ATP + NDP <=> ADP + Nucleoside triphosphate (R00331, EC 2.7.4.6). Catalysed by nucleoside-diphosphate kinase: K750_07565.
- S-Adenosylmethioninamine + Putrescine <=> Spermidine. S-Adenosylmethioninamine + Putrescine <=> 5'-Methylthioadenosine + Spermidine (R01920, EC 2.5.1.16). Catalysed by spermidine synthase: speE (K750_04775).
- sn-Glycerol 3-phosphate <=> Glycerone phosphate. sn-Glycerol 3-phosphate + NAD+ <=> Glycerone phosphate + NADH + H+ (R00842, EC 1.1.1.94). Catalysed by glycerol-3-phosphate dehydrogenase (NAD(P)+): K750_09700.
- sn-Glycerol 3-phosphate <=> Glycerone phosphate. sn-Glycerol 3-phosphate + NADP+ <=> Glycerone phosphate + NADPH + H+ (R00844, EC 1.1.1.94). Catalysed by glycerol-3-phosphate dehydrogenase (NAD(P)+): K750_09700.
- sn-Glycerol 3-phosphate <=> 1-Acyl-sn-glycerol 3-phosphate. Acyl phosphate + sn-Glycerol 3-phosphate <=> 1-Acyl-sn-glycerol 3-phosphate + Orthophosphate (R12241, EC 2.3.1.275). Catalysed by acyl phosphate:glycerol-3-phosphate acyltransferase: K750_01035.
- D-Ribulose 5-phosphate <=> D-Xylulose 5-phosphate (R01529, EC 5.1.3.1). Catalysed by ribulose-phosphate 3-epimerase: K750_00475.
- 2-Polyprenyl-6-methoxy-1,4-benzoquinone <=> 2-Polyprenyl-3-methyl-6-methoxy-1,4-benzoquinone. 2-Polyprenyl-6-methoxy-1,4-benzoquinone + S-Adenosyl-L-methionine <=> 2-Polyprenyl-3-methyl-6-methoxy-1,4-benzoquinone + S-Adenosyl-L-homocysteine (R08774). Catalysed by demethylmenaquinone methyltransferase / 2-methoxy-6-polyprenyl-1,4-benzoquinol methylase: K750_00900.
- D-Fructose 1,6-bisphosphate <=> Glycerone phosphate + D-Glyceraldehyde 3-phosphate (R01068, EC 4.1.2.13). Catalysed by fructose-bisphosphate aldolase, class II: kbaY (K750_07660).
- D-Glyceraldehyde 3-phosphate <=> Glycerone phosphate (R01015, EC 5.3.1.1). Catalysed by triosephosphate isomerase (TIM): K750_07585.
- D-Glyceraldehyde 3-phosphate <=> 3-Phospho-D-glyceroyl phosphate. D-Glyceraldehyde 3-phosphate + Orthophosphate + NAD+ <=> 3-Phospho-D-glyceroyl phosphate + NADH + H+ (R01061, EC 1.2.1.12). Catalysed by glyceraldehyde 3-phosphate dehydrogenase (phosphorylating): K750_01705, K750_04340.
- D-Glyceraldehyde 3-phosphate + D-Fructose 6-phosphate <=> D-Erythrose 4-phosphate + D-Xylulose 5-phosphate. D-Fructose 6-phosphate + D-Glyceraldehyde 3-phosphate <=> D-Erythrose 4-phosphate + D-Xylulose 5-phosphate (R01067, EC 2.2.1.1). Catalysed by transketolase: K750_03370.
- D-Glyceraldehyde 3-phosphate + Sedoheptulose 7-phosphate <=> D-Xylulose 5-phosphate + D-Ribose 5-phosphate. Sedoheptulose 7-phosphate + D-Glyceraldehyde 3-phosphate <=> D-Ribose 5-phosphate + D-Xylulose 5-phosphate (R01641, EC 2.2.1.1). Catalysed by transketolase: K750_03370.
- D-Ribose 5-phosphate <=> 5-Phospho-alpha-D-ribose 1-diphosphate. ATP + D-Ribose 5-phosphate <=> AMP + 5-Phospho-alpha-D-ribose 1-diphosphate (R01049, EC 2.7.6.1). Catalysed by ribose-phosphate pyrophosphokinase: K750_06165.
- D-Ribose 5-phosphate <=> D-Ribulose 5-phosphate (R01056, EC 5.3.1.6). Catalysed by ribose 5-phosphate isomerase B: K750_05150.
- D-Glyceraldehyde 3-phosphate + Sedoheptulose 7-phosphate <=> D-Erythrose 4-phosphate + D-Fructose 6-phosphate. Sedoheptulose 7-phosphate + D-Glyceraldehyde 3-phosphate <=> D-Erythrose 4-phosphate + D-Fructose 6-phosphate (R08575, EC 2.2.1.2). Catalysed by transaldolase: K750_00960.
- D-Fructose 6-phosphate <=> D-Fructose 1,6-bisphosphate. D-Fructose 1,6-bisphosphate + H2O <=> D-Fructose 6-phosphate + Orthophosphate (R00762, EC 3.1.3.11). Catalysed by fructose-1,6-bisphosphatase I: K750_00470.
- Indole <=> L-Tryptophan. L-Serine + Indole <=> L-Tryptophan + H2O (R00674, EC 4.2.1.20). Catalysed by tryptophan synthase alpha chain: K750_01985; tryptophan synthase beta chain: K750_01990.
- L-Arginine <=> Urea + L-Ornithine. L-Arginine + H2O <=> L-Ornithine + Urea (R00551, EC 3.5.3.1). Catalysed by arginase: K750_00530.
- L-Arginine <=> Agmatine. L-Arginine <=> Agmatine + CO2 (R00566, EC 4.1.1.19). Catalysed by arginine decarboxylase: K750_06745.
- Agmatine <=> N-Carbamoylputrescine. Agmatine + H2O <=> N-Carbamoylputrescine + Ammonia (R01416, EC 3.5.3.12). Catalysed by agmatine deiminase: K750_09165.
- Agmatine <=> N1-[(S)-3-amino-3-carboxypropyl]agmatine. N1-[(S)-3-amino-3-carboxypropyl]agmatine + NADP+ + H2O <=> Agmatine + L-Aspartate 4-semialdehyde + NADPH + H+ (R13291, EC 1.5.1.55). Catalysed by carboxyaminopropylagmatine dehydrogenase: K750_01025.
- N1-[(S)-3-amino-3-carboxypropyl]agmatine <=> N1-(3-Aminopropyl)agmatine. N1-[(S)-3-amino-3-carboxypropyl]agmatine <=> N1-(3-Aminopropyl)agmatine + CO2 (R13284, EC 4.1.1.127). Catalysed by carboxyaminopropylagmatine decarboxylase: K750_00080.
- Prephenate <=> 3-(4-Hydroxyphenyl)pyruvate. Prephenate + NAD+ <=> 3-(4-Hydroxyphenyl)pyruvate + CO2 + NADH + H+ (R01728, EC 1.3.1.12). Catalysed by prephenate dehydrogenase: K750_01510.
- Isocitrate <=> Oxalosuccinate. Isocitrate + NADP+ <=> Oxalosuccinate + NADPH + H+ (R01899, EC 1.1.1.42). Catalysed by isocitrate dehydrogenase: K750_00050.
- Oxalosuccinate <=> 2-Oxoglutarate. Oxalosuccinate <=> 2-Oxoglutarate + CO2 (R00268, EC 1.1.1.42). Catalysed by isocitrate dehydrogenase: K750_00050.
- (S)-Malate <=> Oxaloacetate. (S)-Malate + Quinone <=> Oxaloacetate + Hydroquinone (R00361, EC 1.1.5.4). Catalysed by malate dehydrogenase (quinone): K750_09375.
- (S)-Malate <=> Fumarate. (S)-Malate <=> Fumarate + H2O (R01082, EC 4.2.1.2). Catalysed by fumarate hydratase, class II: fumC (K750_01810).
- D-Glucose 1-phosphate <=> alpha-D-Glucose 6-phosphate (R00959, EC 5.4.2.2). Catalysed by phosphomannomutase / phosphoglucomutase: K750_02065.
- alpha-D-Glucose 6-phosphate <=> beta-D-Glucose 6-phosphate (R02739, EC 5.3.1.9). Catalysed by glucose-6-phosphate isomerase: pgi (K750_02610).
- beta-D-Glucose 6-phosphate <=> D-Glucono-1,5-lactone 6-phosphate. beta-D-Glucose 6-phosphate + NADP+ <=> D-Glucono-1,5-lactone 6-phosphate + NADPH + H+ (R02736, EC 1.1.1.363, 1.1.1.49). Catalysed by glucose-6-phosphate 1-dehydrogenase: K750_07100.
- D-Glucono-1,5-lactone 6-phosphate <=> 6-Phospho-D-gluconate. D-Glucono-1,5-lactone 6-phosphate + H2O <=> 6-Phospho-D-gluconate (R02035, EC 3.1.1.31). Catalysed by 6-phosphogluconolactonase: K750_07105.
- beta-D-Glucose 6-phosphate <=> D-Glucono-1,5-lactone 6-phosphate. beta-D-Glucose 6-phosphate + NAD+ <=> D-Glucono-1,5-lactone 6-phosphate + NADH + H+ (R10907, EC 1.1.1.363). Catalysed by glucose-6-phosphate 1-dehydrogenase: K750_07100.
- alpha-D-Glucose 6-phosphate <=> beta-D-Fructose 6-phosphate (R02740, EC 5.3.1.9). Catalysed by glucose-6-phosphate isomerase: pgi.
- alpha-D-Glucose 6-phosphate <=> D-Fructose 6-phosphate (R13199, EC 5.3.1.9). Catalysed by glucose-6-phosphate isomerase: pgi.
- D-Glucose 1-phosphate <=> D-Glucose 6-phosphate (R08639, EC 5.4.2.2). Catalysed by phosphomannomutase / phosphoglucomutase: K750_02065.
- D-Glucose 6-phosphate <=> D-Glucose. ATP + D-Glucose <=> ADP + D-Glucose 6-phosphate (R00299, EC 2.7.1.2). Catalysed by glucokinase: K750_07110.
- D-Glucose 6-phosphate <=> D-Fructose 6-phosphate (R00771, EC 5.3.1.9). Catalysed by glucose-6-phosphate isomerase: pgi.
- Succinate <=> Fumarate. Quinone + Succinate <=> Hydroquinone + Fumarate (R02164, EC 1.3.5.1). Catalysed by succinate dehydrogenase flavoprotein subunit: K750_07595; succinate dehydrogenase iron-sulfur subunit: frdB (K750_07600); succinate dehydrogenase subunit C: K750_07590.
- Fe-coproporphyrin III <=> Coproporphyrin III. Fe-coproporphyrin III + 2 H+ <=> Coproporphyrin III + Fe2+ (R11329, EC 4.99.1.9). Catalysed by protoporphyrin/coproporphyrin ferrochelatase: K750_06965.
- Aminofructose 6-phosphate <=> Iminoerythrose 4-phosphate. Aminofructose 6-phosphate + D-Ribose 5-phosphate <=> Iminoerythrose 4-phosphate + Sedoheptulose 7-phosphate (R06590, EC 2.2.1.1). Catalysed by transketolase: K750_03370.
- AMP <=> ADP. ATP + AMP <=> 2 ADP (R00127, EC 2.7.4.3). Catalysed by adenylate kinase: K750_05385.
- IMP <=> Xanthosine 5'-phosphate. IMP + NAD+ + H2O <=> Xanthosine 5'-phosphate + NADH + H+ (R01130, EC 1.1.1.205). Catalysed by IMP dehydrogenase: K750_04790.
- Xanthosine 5'-phosphate <=> Xanthine. Xanthosine 5'-phosphate + Diphosphate <=> Xanthine + 5-Phospho-alpha-D-ribose 1-diphosphate (R02142, EC 2.4.2.22). Catalysed by xanthine phosphoribosyltransferase: K750_06130.
- Xanthosine 5'-phosphate <=> Xanthosine. Xanthosine 5'-phosphate + H2O <=> Xanthosine + Orthophosphate (R02719, EC 3.1.3.5). Catalysed by 5'/3'-nucleotidase: K750_04295.
- Xanthosine <=> Xanthine. Xanthosine + Orthophosphate <=> Xanthine + alpha-D-Ribose 1-phosphate (R02297, EC 2.4.2.1). Catalysed by purine-nucleoside phosphorylase: deoD (K750_02545).
- L-Asparagine <=> L-Aspartate. L-Asparagine + H2O <=> L-Aspartate + Ammonia (R00485, EC 3.5.1.1). Catalysed by L-asparaginase: ansB (K750_06060).
- Ethanol <=> Acetaldehyde. Ethanol + NADP+ <=> Acetaldehyde + NADPH + H+ (R00746, EC 1.1.1.2). Catalysed by alcohol dehydrogenase (NADP+): K750_07115.
- L-Leucine <=> 4-Methyl-2-oxopentanoate. L-Leucine + 2-Oxoglutarate <=> 4-Methyl-2-oxopentanoate + L-Glutamate (R01090, EC 2.6.1.42). Catalysed by branched-chain amino acid aminotransferase: K750_00815.
- beta-D-Glucose <=> beta-D-Glucose 6-phosphate. ATP + beta-D-Glucose <=> ADP + beta-D-Glucose 6-phosphate (R01600, EC 2.7.1.2). Catalysed by glucokinase: K750_07110.
- Apo-[acyl-carrier protein] <=> Acyl-carrier protein. CoA + Apo-[acyl-carrier protein] <=> Adenosine 3',5'-bisphosphate + Acyl-carrier protein (R01625, EC 2.7.8.7). Catalysed by holo-[acyl-carrier protein] synthase: K750_04900.
- alpha-D-Glucose <=> alpha-D-Glucose 6-phosphate. ATP + alpha-D-Glucose <=> ADP + alpha-D-Glucose 6-phosphate (R01786, EC 2.7.1.2). Catalysed by glucokinase: K750_07110.
- 5-Phosphoribosylamine <=> 5'-Phosphoribosylglycinamide. ATP + 5-Phosphoribosylamine + Glycine <=> ADP + Orthophosphate + 5'-Phosphoribosylglycinamide (R04144, EC 6.3.4.13). Catalysed by phosphoribosylamine---glycine ligase: K750_02360.
- 1-(5'-Phosphoribosyl)-5-amino-4-(N-succinocarboxamide)-imidazole <=> 1-(5'-Phosphoribosyl)-5-amino-4-imidazolecarboxamide. 1-(5'-Phosphoribosyl)-5-amino-4-(N-succinocarboxamide)-imidazole <=> Fumarate + 1-(5'-Phosphoribosyl)-5-amino-4-imidazolecarboxamide (R04559, EC 4.3.2.2). Catalysed by adenylosuccinate lyase: K750_07160.
- 2-Octaprenyl-6-methoxy-1,4-benzoquinone <=> 2-Octaprenyl-3-methyl-6-methoxy-1,4-benzoquinone. 2-Octaprenyl-6-methoxy-1,4-benzoquinone + S-Adenosyl-L-methionine <=> 2-Octaprenyl-3-methyl-6-methoxy-1,4-benzoquinone + S-Adenosyl-L-homocysteine (R04990). Catalysed by demethylmenaquinone methyltransferase / 2-methoxy-6-polyprenyl-1,4-benzoquinol methylase: K750_00900.
- UDP-glucose <=> D-Glucose 1-phosphate. UTP + D-Glucose 1-phosphate <=> Diphosphate + UDP-glucose (R00289, EC 2.7.7.9). Catalysed by UTP--glucose-1-phosphate uridylyltransferase: K750_05540.

Other genes on the map:
- K750_07550: phosphate acyltransferase [K03621; EC 2.3.1.274]
- K750_06250: carbon-nitrogen hydrolase [K12251; EC 3.5.1.53]

Name of this pathway: Biosynthesis of secondary metabolites - Helicobacter pylori UM037
KEGG pathway hpyi01110

Modules complete in this genome:
- Cysteine biosynthesis, serine => cysteine (M00021)
- Shikimate pathway, phosphoenolpyruvate + erythrose-4P => chorismate (M00022)
- Tryptophan biosynthesis, chorismate => tryptophan (M00023)
- Threonine biosynthesis, aspartate => homoserine => threonine (M00018)
- Heme biosynthesis, plants and bacteria, glutamate => heme (M00121)

Related pathways:
- Glycolysis / Gluconeogenesis; Citrate cycle (TCA cycle); Pentose phosphate pathway; Mycolic acid biosynthesis; Ubiquinone and other terpenoid-quinone biosynthesis; Arginine biosynthesis; Purine metabolism; Alanine, aspartate and glutamate metabolism; Glycine, serine and threonine metabolism; Monobactam biosynthesis; Cysteine and methionine metabolism; Valine, leucine and isoleucine degradation; Valine, leucine and isoleucine biosynthesis; Lysine biosynthesis; Tryptophan metabolism; Phenylalanine, tyrosine and tryptophan biosynthesis; Novobiocin biosynthesis; Cyanoamino acid metabolism; Starch and sucrose metabolism; Streptomycin biosynthesis; Glycerophospholipid metabolism; alpha-Linolenic acid metabolism; Glyoxylate and dicarboxylate metabolism; Butanoate metabolism; Riboflavin metabolism; Pantothenate and CoA biosynthesis; Porphyrin metabolism; Terpenoid backbone biosynthesis; Biosynthesis of various plant secondary metabolites
